Starch and sucrose metabolism in Lacticaseibacillus rhamnosus
Subsystem of Lactobacillus rhamnosus strain Lrh12 (Tjmoutinho/Lactobacillus), a genome-scale metabolic model of Lacticaseibacillus rhamnosus. It holds 12 reactions and 18 genes.
The model file names no subsystems; reactions are grouped by the subsystem or pathway that their identifiers have in BiGG, VMH, KEGG or MetaCyc, so a group may be only a fragment of its pathway.

1. ATP:alpha-D-glucose-1-phosphate adenylyltransferase, EC 2.7.7.27
   ATP + Glucose-1-phosphate <=> PPi + ADPglucose  (cytosol)
   Genes: (47715_._169_._peg_._366 or 47715_._169_._peg_._367) and 47715_._169_._peg_._368

2. alpha,alpha-Trehalose:orthophosphate beta-D-glucosyltransferase, EC 2.4.1.64
   Phosphate + TRHL <=> D-Glucose + beta-D-Glucose 1-phosphate  (cytosol)
   Genes: 47715_._169_._peg_._1617

3. Maltose:phosphate 1-beta-D-glucosyltransferase, EC 2.4.1.8
   Phosphate + Maltose <=> D-Glucose + beta-D-Glucose 1-phosphate  (cytosol)
   Genes: 47715_._169_._peg_._1617

4. alpha,alpha-Trehalose-6-phosphate phosphoglucohydrolase, EC 3.2.1.122, 3.2.1.93
   H2O + Trehalose 6-phosphate <=> D-Glucose + D-glucose-6-phosphate  (cytosol)
   Genes: 47715_._169_._peg_._1408 or 47715_._169_._peg_._3035

5. Maltodextrin glucosidase (maltotriose), EC 2.4.1.8, 3.2.1.20
   H2O + Amylotriose <=> D-Glucose + Maltose  (cytosol)
   Genes: 47715_._169_._peg_._1154 or 47715_._169_._peg_._1155 or 47715_._169_._peg_._2579

6. alpha,alpha-Trehalose glucohydrolase, EC 3.2.1.28
   H2O + TRHL <=> 2 D-Glucose  (cytosol)
   Genes: 47715_._169_._peg_._115

7. maltose glucohydrolase, EC 3.2.1.20
   H2O + Maltose => 2 D-Glucose  (cytosol)
   Genes: (47715_._169_._peg_._1154 or 47715_._169_._peg_._1155 or 47715_._169_._peg_._2579) or 47715_._169_._peg_._1410 or 47715_._169_._peg_._911

8. beta-D-Glucose 1-phosphate 1,6-phosphomutase, EC 5.4.2.6
   beta-D-Glucose 1-phosphate <=> beta-D-Glucose 6-phosphate  (cytosol)
   Genes: 47715_._169_._peg_._1618 or 47715_._169_._peg_._1618

9. cellobiose glucohydrolase, EC 3.2.1.21
   H2O + CELB => 2 beta-D-Glucose  (cytosol)
   Genes: 47715_._169_._peg_._1854

10. 3-phospho-D-glyceroyl-phosphate:alpha-D-glucose-1-phosphate 6-phosphotransferase, EC 2.7.1.106
   H+ + Glucose-1-phosphate + 1,3-Bisphospho-D-glycerate <=> 3-Phosphoglycerate + alpha-D-glucose-1,6-biphosphate  (cytosol)
   Genes: 47715_._169_._peg_._1478

11. Maltose-6'-phosphate 6-phosphoglucohydrolase, EC 3.2.1.122
   H2O + maltose-6-phosphate => D-Glucose + D-glucose-6-phosphate  (cytosol)
   Genes: 47715_._169_._peg_._1170 or 47715_._169_._peg_._1442 or 47715_._169_._peg_._3201

12. cellobiose glucohydrolase, EC 3.2.1.21, 3.2.1.74
   H2O + CELB => 2 D-Glucose  (cytosol)
   Genes: 47715_._169_._peg_._1854